# Phosphonate and phosphinate metabolism - Bacillus sp. SD-4
KEGG pathway basd00440
Organism: Bacillus sp. SD-4 (Prokaryotes > Bacteria > Bacilli > Bacillus)
The steps and any description are KEGG's general ones. This genome's genes are matched to them by orthology.
Class: Metabolism > Metabolism of other amino acids

Reactions
* Phosphonoacetaldehyde => Acetaldehyde. Phosphonoacetaldehyde + H2O <=> Acetaldehyde + Orthophosphate (R00747, EC 3.11.1.1). Catalysed by phosphonoacetaldehyde hydrolase: phnX (LCG60_14715).
* 2-Aminoethylphosphonate => Phosphonoacetaldehyde. 2-Aminoethylphosphonate + Pyruvate <=> Phosphonoacetaldehyde + L-Alanine (R04152, EC 2.6.1.37). Catalysed by 2-aminoethylphosphonate-pyruvate transaminase: phnW (LCG60_14710).
